One subsystem of LPlantarum (Anna-cell/mimeco), a genome-scale metabolic model of an organism or community that the file does not name: 15 reactions and 1 gene.

reaction | equation | compartment | EC | gene rule | PMID
cellobiose glucohydrolase | H2O + CELB → 2 beta-D-Glucose | cytosol | 3.2.1.21 | WP_003641574.1 | -
cellobiose glucohydrolase | H2O + CELB → 2 D-Glucose | cytosol | 3.2.1.21 | WP_003641574.1 | -
beta-glucosidase (methyl-alpha-D-glucoside) | H2O + alpha-Methyl-D-glucoside ⇌ D-Glucose + Methanol | cytosol | 3.2.1.21 | WP_003641574.1 | -
beta-glucosidase | H2O + beta-Methylglucoside ⇌ D-Glucose + Methanol | cytosol | 3.2.1.21 | WP_003641574.1 | -
beta-D-Glucosyl-2-coumarinate glucohydrolase | H2O + beta-D-Glucosyl-2-coumarinate → D-Glucose + 2-Coumarinate | cytosol | 3.2.1.21 | WP_003641574.1 | -
D-Glucoside glucohydrolase | H2O + D-Glucoside → D-Glucose + ROH | cytosol | 3.2.1.21 | WP_003641574.1 | -
Cyanoglycoside glucohydrolase | H2O + Cyanoglycoside → D-Glucose + Cyanohydrin | cytosol | 3.2.1.21 | WP_003641574.1 | -
cellobiose glucohydrolase | H2O + beta-Cellobiose → 2 beta-D-Glucose | cytosol | 3.2.1.21 | WP_003641574.1 | -
cellobiose glucohydrolase | H2O + alpha-Cellobiose → 2 ALPHA-D-GLUCOSE | cytosol | 3.2.1.21 | WP_003641574.1 | -
Cyanoglycoside glucohydrolase | H2O + Cyanoglycoside → beta-D-Glucose + Cyanohydrin | cytosol | 3.2.1.21 | WP_003641574.1 | -
Cyanoglycoside glucohydrolase | H2O + Cyanoglycoside → Cyanohydrin + ALPHA-D-GLUCOSE | cytosol | 3.2.1.21 | WP_003641574.1 | -
beta-D-Glucosyl-2-coumarinate glucohydrolase | H2O + beta-D-Glucosyl-2-coumarinate → beta-D-Glucose + 2-Coumarinate | cytosol | 3.2.1.21 | WP_003641574.1 | -
beta-D-Glucosyl-2-coumarinate glucohydrolase | H2O + beta-D-Glucosyl-2-coumarinate → 2-Coumarinate + ALPHA-D-GLUCOSE | cytosol | 3.2.1.21 | WP_003641574.1 | -
1,4-beta-D-Glucan glucohydrolase | H2O + Cellulose → beta-D-Glucose | cytosol | 3.2.1.21 | WP_003641574.1 | -
Extracellular cellulose degradation | 499 H2O + Cellulose-e0 → 500 D-Glucose | extracellular space | 3.2.1.21 | WP_003641574.1 | -

Subsystem: coumarin biosynthesis (via 2-coumarate)